DL (cumbof/muODE): LNT-DEGRADATION
Organism: an organism or community that the file does not name
13 reactions and 9 genes.

reaction | equation | compartment | EC | gene rule | PMID
ATP phosphohydrolase (disaccharide-importing) | H2O [cytosol] + ATP [cytosol] + LACT [extracellular space] -> Phosphate [cytosol] + H+ [cytosol] + ADP [cytosol] + LACT [cytosol] | several | 3.6.3.18 | CP102280_1_2482 or CP102280_1_2579 or CP102280_1_2584 or CP102280_1_28 | -
Lactose galactohydrolase | H2O + LACT -> D-Glucose + Galactose | cytosol | 3.2.1.108 | CP102280_1_1975 or CP102280_1_1976 or CP102280_1_2672 or CP102280_1_721 or CP102280_1_821 | -
Lactose galactohydrolase | H2O + LACT -> Galactose + ALPHA-D-GLUCOSE | cytosol | 3.2.1.108 | CP102280_1_1975 or CP102280_1_1976 or CP102280_1_2672 or CP102280_1_721 or CP102280_1_821 | -
Lactose galactohydrolase | H2O + LACT -> beta D-Galactose + ALPHA-D-GLUCOSE | cytosol | 3.2.1.108 | CP102280_1_1975 or CP102280_1_1976 or CP102280_1_821 | -
Lactase | H2O + LACT -> beta-D-Glucose + beta D-Galactose | cytosol | 3.2.1.108 | CP102280_1_1975 or CP102280_1_1976 or CP102280_1_821 | -
ATP phosphohydrolase (disaccharide-importing) | H2O [cytosol] + ATP [cytosol] + Amylotriose [extracellular space] -> Phosphate [cytosol] + H+ [cytosol] + ADP [cytosol] + Amylotriose [cytosol] | several | 7.5.2.1 | CP102280_1_2482 or CP102280_1_2579 or CP102280_1_2584 or CP102280_1_28 | -
ATP phosphohydrolase (disaccharide-importing) | H2O [cytosol] + ATP [cytosol] + Maltoheptaose [extracellular space] -> Phosphate [cytosol] + H+ [cytosol] + ADP [cytosol] + Maltoheptaose [cytosol] | several | 7.5.2.2 | CP102280_1_2482 or CP102280_1_2579 or CP102280_1_2584 or CP102280_1_28 | -
ATP phosphohydrolase (disaccharide-importing) | H2O [cytosol] + ATP [cytosol] + TRHL [extracellular space] -> Phosphate [cytosol] + H+ [cytosol] + ADP [cytosol] + TRHL [cytosol] | several | 3.6.3.18 | CP102280_1_2482 or CP102280_1_2579 or CP102280_1_2584 or CP102280_1_28 | -
ATP phosphohydrolase (disaccharide-importing) | H2O [cytosol] + ATP [cytosol] + Stachyose [extracellular space] -> Phosphate [cytosol] + H+ [cytosol] + ADP [cytosol] + Stachyose [cytosol] | several | 3.6.3.18 | CP102280_1_2482 or CP102280_1_2579 or CP102280_1_2584 or CP102280_1_28 | -
ATP phosphohydrolase (lbeta-lactose importing) | H2O [cytosol] + ATP [cytosol] + beta-Lactose [extracellular space] -> Phosphate [cytosol] + H+ [cytosol] + ADP [cytosol] + beta-Lactose [cytosol] | several | 7.5.2.2 | CP102280_1_2482 or CP102280_1_2579 or CP102280_1_2584 or CP102280_1_28 | -
Lactose galactohydrolase | H2O + beta-Lactose -> beta-D-Glucose + beta D-Galactose | cytosol | 3.2.1.108 | CP102280_1_1975 or CP102280_1_1976 or CP102280_1_821 | -
Lactose galactohydrolase | H2O + beta-Lactose -> D-Glucose + Galactose | cytosol | 3.2.1.108 | CP102280_1_1975 or CP102280_1_1976 or CP102280_1_821 | -
Lacto-N-biose ABC transporter | H2O [cytosol] + ATP [cytosol] + Lacto-N-biose [extracellular space] -> Phosphate [cytosol] + H+ [cytosol] + ADP [cytosol] + Lacto-N-biose [cytosol] | several | 7.5.2.2 | CP102280_1_2482 or CP102280_1_2579 or CP102280_1_2584 or CP102280_1_28 | -